De Novo Triacylglycerol Biosynthesis TG(16:1(9Z)/24:1(15Z)/20:4(8Z,11Z,14Z,17Z)) (SMP0021437, PW022312)

Organism: Homo sapiens
Category: Metabolic

Description
A triglyceride (TG, triacylglycerol, TAG, or triacylglyceride) is an ester derived from glycerol and three fatty acids. Triglycerides are the main constituents of body fat in humans and other animals, as well as vegetable fat. They are also present in the blood to enable the bidirectional transference of adipose fat and blood glucose from the liver, and are a major component of human skin oils. (Wikipedia) De novo biosynthesis of triglycerides is also known as the phosphatidic acid pathway, and it is mainly associated with the liver and adipose tissue. All membrane-localized enzymes are coloured dark green in the image. First, dihydroxyacetone phosphate (or glycerone phosphate) from glycolysis is used by the cytosolic enzyme glycerol-3-phosphate dehydrogenase [NAD(+)] to synthesize sn-glycerol 3-phosphate. Second, the mitochondrial outer membrane enzyme glycerol-3-phosphate acyltransferase esterifies an acyl-group to the sn-1 position of sn-glycerol 3-phosphate to form 1-acyl-sn-glycerol 3-phosphate (lysophosphatidic acid or LPA). The next three steps are localized to the endoplasmic reticulum membrane. The enzyme 1-acyl-sn-glycerol-3-phosphate acyltransferase converts LPA into phosphatidic acid (1,2-diacyl-sn-glycerol 3-phosphate) by esterifying an acyl-group to the sn-2 position of the glycerol backbone. Next, magnesium-dependent phosphatidate phosphatase catalyzes the conversion of phosphatidic acid into diacylglycerol. Last, the enzyme diacylglycerol O-acyltransferase synthesizes triacylglycerol from diacylglycerol and a fatty acyl-CoA.

Proteins
Glycerol-3-phosphate acyltransferase 1, mitochondrial (GPAM, Q9HCL2); Glycerol-3-phosphate dehydrogenase [NAD(+)], cytoplasmic (GPD1, P21695); 1-acyl-sn-glycerol-3-phosphate acyltransferase alpha (AGPAT1, Q99943); Diacylglycerol O-acyltransferase 1 (DGAT1, O75907); Phosphatidate phosphatase LPIN1 (LPIN1, Q14693)

Metabolites
Coenzyme A; DG(16:1(9Z)/24:1(15Z)/0:0); Dihydroxyacetone phosphate; Eicosatetraenoyl-CoA; Glycerol 3-phosphate; Hydrogen Ion; LPA(16:1(9Z)/0:0); NAD; NADH; Nervonoyl-CoA; PA(16:1(9Z)/24:1(15Z)); Palmitoleyl-CoA; Phosphate; TG(16:1(9Z)/24:1(15Z)/20:4(8Z,11Z,14Z,17Z)); Water

Reactions
1. NADH + Dihydroxyacetone phosphate + Hydrogen Ion => NAD + Glycerol 3-phosphate; enzyme: Glycerol-3-phosphate dehydrogenase [NAD(+)], cytoplasmic (GPD1)
2. Palmitoleyl-CoA + Glycerol 3-phosphate => Coenzyme A + LPA(16:1(9Z)/0:0); enzyme: Glycerol-3-phosphate acyltransferase 1, mitochondrial (GPAM)
3. Nervonoyl-CoA + LPA(16:1(9Z)/0:0) => Coenzyme A + PA(16:1(9Z)/24:1(15Z)); enzyme: 1-acyl-sn-glycerol-3-phosphate acyltransferase alpha (AGPAT1)
4. Water + PA(16:1(9Z)/24:1(15Z)) => DG(16:1(9Z)/24:1(15Z)/0:0) + Phosphate; enzyme: Phosphatidate phosphatase LPIN1 (LPIN1)
5. DG(16:1(9Z)/24:1(15Z)/0:0) + Eicosatetraenoyl-CoA => Coenzyme A + TG(16:1(9Z)/24:1(15Z)/20:4(8Z,11Z,14Z,17Z)); enzyme: Diacylglycerol O-acyltransferase 1 (DGAT1)

Linked pathways
Glycolysis via Dihydroxyacetone phosphate

References
PMID 18238778, PMID 21873652, PMID 16214399, PMID 8944226, PMID 24549054, PMID 7772607, PMID 14702039, PMID 17974005